Path2Models BMID000000142502: genome-scale metabolic model of Staphylococcus aureus subsp. aureus (strain ED133)
Generated automatically from KEGG and MetaCyc with the SuBliMinaL Toolbox for the Path2Models project (PMID 24180668). The file also holds 834 placeholder transport steps without genes, one for each metabolite, which are not listed.

The model has 843 reactions, 1611 metabolites and 509 genes. Metabolites by compartment: intracellular 790, extracellular 788, biomass 33.
The model assigns no subsystems; reactions are grouped by the KEGG pathway of their KEGG reaction, so a group may be only a fragment of its pathway. Arrows are two-way because the pipeline did not curate directions.

Subsystems (reactions, genes):
- Purine metabolism: 74, 55
- Pyrimidine metabolism: 64, 46
- Glycolysis / Gluconeogenesis: 43, 45
- Fatty acid biosynthesis: 43, 15
- Arginine and proline metabolism: 36, 26
- Pyruvate metabolism: 35, 48
- Phenylalanine, tyrosine and tryptophan biosynthesis: 29, 19
- Amino sugar and nucleotide sugar metabolism: 28, 29
- Glycine, serine and threonine metabolism: 27, 32
- Alanine, aspartate and glutamate metabolism: 26, 22
- Citrate cycle (TCA cycle): 25, 27
- Valine, leucine and isoleucine biosynthesis: 24, 12
- Aminoacyl-tRNA biosynthesis: 24, 24
- Methane metabolism: 23, 30
- Carbon fixation pathways in prokaryotes: 23, 40
- Folate biosynthesis: 23, 16
- Pentose phosphate pathway: 22, 20
- One carbon pool by folate: 21, 12
- Nitrogen metabolism: 21, 14
- Porphyrin and chlorophyll metabolism: 21, 18
- Reactions with no subsystem: 20, 36
- Cysteine and methionine metabolism: 20, 19
- Pantothenate and CoA biosynthesis: 19, 16
- Valine, leucine and isoleucine degradation: 18, 16
- Glycerophospholipid metabolism: 18, 16
- Galactose metabolism: 17, 18
- Peptidoglycan biosynthesis: 17, 14
- Carbon fixation in photosynthetic organisms: 15, 16
- Terpenoid backbone biosynthesis: 15, 14
- Biotin metabolism: 15, 10
- Butanoate metabolism: 14, 21
- Lysine biosynthesis: 14, 15
- Histidine metabolism: 14, 13
- Fructose and mannose metabolism: 13, 13
- Starch and sucrose metabolism: 13, 11
- Ubiquinone and other terpenoid-quinone biosynthesis: 13, 10
- Propanoate metabolism: 12, 18
- Glyoxylate and dicarboxylate metabolism: 12, 13
- Fatty acid degradation: 12, 7
- Riboflavin metabolism: 11, 6
- Nicotinate and nicotinamide metabolism: 10, 7
- Glutathione metabolism: 9, 7
- Glycerolipid metabolism: 9, 10
- Fatty acid elongation: 8, 4
- Vitamin B6 metabolism: 8, 4
- Selenocompound metabolism: 7, 6
- Thiamine metabolism: 7, 8
- Carotenoid biosynthesis: 7, 4
- Pentose and glucuronate interconversions: 6, 5
- Biosynthesis of unsaturated fatty acids: 6, 7
- Lysine degradation: 6, 7
- Tryptophan metabolism: 6, 7
- D-Glutamine and D-glutamate metabolism: 6, 7
- C5-Branched dibasic acid metabolism: 6, 10
- Phenylalanine metabolism: 6, 4
- Inositol phosphate metabolism: 5, 4
- Cyanoamino acid metabolism: 5, 4
- Taurine and hypotaurine metabolism: 5, 8
- Sulfur metabolism: 5, 5
- Tyrosine metabolism: 4, 4
- beta-Alanine metabolism: 4, 3
- D-Alanine metabolism: 4, 6
- Lipoic acid metabolism: 4, 4
- Benzoate degradation: 3, 4
- Glucosinolate biosynthesis: 3, 1
- D-Arginine and D-ornithine metabolism: 3, 1
- Streptomycin biosynthesis: 3, 3
- Butirosin and neomycin biosynthesis: 3, 2
- Arachidonic acid metabolism: 3, 3
- Synthesis and degradation of ketone bodies: 2, 3
- Novobiocin biosynthesis: 2, 3
- Isoquinoline alkaloid biosynthesis: 2, 2
- Tropane, piperidine and pyridine alkaloid biosynthesis: 2, 2
- Chloroalkane and chloroalkene degradation: 2, 2
- Naphthalene degradation: 2, 2
- Aminobenzoate degradation: 2, 2
- Primary bile acid biosynthesis: 2, 1
- Ether lipid metabolism: 2, 1
- Retinol metabolism: 2, 1
- Biosynthesis of siderophore group nonribosomal peptides: 1, 1
- Atrazine degradation: 1, 3
- Dioxin degradation: 1, 1
- Xylene degradation: 1, 1
- Benzoxazinoid biosynthesis: 1, 1
- Tetracycline biosynthesis: 1, 6
- Aflatoxin biosynthesis: 1, 6
- Steroid biosynthesis: 1, 1
- Sesquiterpenoid and triterpenoid biosynthesis: 1, 1
- Ascorbate and aldarate metabolism: 1, 3
- Biosynthesis of type II polyketide products: 1, 1
- Zeatin biosynthesis: 1, 1
- Phosphonate and phosphinate metabolism: 1, 1
- Biosynthesis of ansamycins: 1, 1

Biomass reaction BIOMASS_REACTION: glycine + L-tyrosine zwitterion + L-aspartate(1-) + L-lysinium(1+) + L-threonine zwitterion + L-isoleucine zwitterion + L-leucine zwitterion + L-valine zwitterion + L-argininium(1+) + L-asparagine zwitterion + glutamate(1-) + L-glutamine zwitterion + L-proline + L-histidine zwitterion + L-alanine zwitterion + L-serine + L-cysteine zwitterion + L-methionine zwitterion + L-phenylalanine + L-tryptophan zwitterion + AMP + GMP(3-) + CMP + UMP(2-) + dAMP + dGMP(2-) + dCMP(2-) + dTMP + glycogen + ATP => ADP + phosphate + biomass